AGORA2 Cronobacter sakazakii 680: Ubiquinone and other terpenoid-quinone biosynthesis
Organism: Cronobacter sakazakii 680
21 reactions and 19 genes.

1. oxidoreductase, EC 1.14.13.-
   2-Octaprenyl-3-methyl-6-methoxy-1,4-benzoquinone + NADPH + O2 → H2O + NADP+ + 2-Octaprenyl-3-methyl-5-hydroxy-6-methoxy-1,4-benzoquinone  (cytosol)
   Genes: WP_007900513.1 or BN126_RS02845

2. Chorismate pyruvate lyase, EC 4.1.3.40
   chorismate → 4-hydroxybenzoate + Pyruvate  (cytosol)
   Genes: BN126_RS15285 or ubiC [WP_004388585.1]

3. Hydroxybenzoate octaprenyltransferase, EC 2.5.1.39
   4-hydroxybenzoate + all-trans-Octaprenyl diphosphate → 3-Octaprenyl-4-hydroxybenzoate + Diphosphate  (cytosol)
   Genes: BN126_RS15280

4. Octaprenyl-hydroxybenzoate decarboxylase, EC 4.1.1.-
   3-Octaprenyl-4-hydroxybenzoate + H+ → 2-Octaprenylphenol + CO2  (cytosol)
   Genes: BN126_RS12930 or BN126_RS12000

5. R04987, EC 1.14.13.-
   2-Octaprenylphenol + H+ + NADPH + O2 → 2-Octaprenyl-6-hydroxyphenol + H2O + NADP+  (cytosol)
   Genes: BN126_RS12965

6. 2-octaprenyl-6-hydroxyphenol methylase, EC 2.1.1.222, 2.1.1.64
   2-Octaprenyl-6-hydroxyphenol + S-Adenosyl-L-methionine → 2-Octaprenyl-6-methoxyphenol + S-Adenosyl-L-homocysteine + H+  (cytosol)

7. 2-octaprenyl-6-methoxyphenol hydroxylase, EC 1.14.13.-
   2-Octaprenyl-6-methoxyphenol + O2 → 2-Octaprenyl-6-methoxy-1,4-benzoquinone + H2O  (cytosol)
   Genes: BN126_RS11320

8. 2-octaprenyl-6-methoxyphenol hydroxylase (anaerobic), EC 1.14.13.-
   2-Octaprenyl-6-methoxyphenol + 2 ATP + 3 H2O + NAD+ → 2-Octaprenyl-6-methoxy-1,4-benzoquinol + 2 ADP + 3 H+ + NADH + 2 phosphate  (cytosol)

9. 2-Octaprenyl-6-methoxy-benzoquinol methylase, EC 2.1.1.201
   2-Octaprenyl-6-methoxy-1,4-benzoquinol + S-Adenosyl-L-methionine → 2-Octaprenyl-3-methyl-6-methoxy- 1,4-benzoquinol + S-Adenosyl-L-homocysteine + H+  (cytosol)

10. 2-Octaprenyl-3-methyl-6-methoxy-1,4-benzoquinol hydroxylase (anaerobic), EC 1.14.13.-
   2-Octaprenyl-3-methyl-6-methoxy- 1,4-benzoquinol + 2 ATP + 3 H2O + NAD+ → 2-Octaprenyl-3-methyl-5-hydroxy-6-methoxy-1,4-benzoquinol + 2 ADP + 3 H+ + NADH + 2 phosphate  (cytosol)

11. 3-Dimethylubiquinonol 3-methyltransferase, EC 2.1.1.64
   2-Octaprenyl-3-methyl-5-hydroxy-6-methoxy-1,4-benzoquinol + S-Adenosyl-L-methionine → S-Adenosyl-L-homocysteine + H+ + Ubiquinol-8  (cytosol)

12. 2-Octaprenylphenol hydroxylase (anaerobic)
   2-Octaprenylphenol + 2 ATP + 3 H2O + NAD+ → 2-Octaprenyl-6-hydroxyphenol + 2 ADP + 3 H+ + NADH + 2 phosphate  (cytosol)

13. isochorismate synthase, EC 5.4.99.6
   chorismate ⇌ Isochorismate  (cytosol)
   Genes: (BN126_RS02190 or menF [WP_007900918.1]) or BN126_RS10370 or BN126_RS02190 or BN126_RS02190

14. 2-succinyl-5-enolpyruvyl-6-hydroxy-3-cyclohexene-1-carboxylic-acid synthase, EC 2.2.1.9
   2-Oxoglutarate + H+ + Isochorismate → 2-Succinyl-5-enolpyruvyl-6-hydroxy-3-cyclohexene-1-carboxylate + CO2  (cytosol)
   Genes: BN126_RS02195

15. 2-succinyl-6-hydroxy-2,4-cyclohexadiene-1-carboxylate synthase, EC 4.2.99.20
   2-Succinyl-5-enolpyruvyl-6-hydroxy-3-cyclohexene-1-carboxylate → 2-Succinyl-6-hydroxy-2,4-cyclohexadiene-1-carboxylate + Pyruvate  (cytosol)
   Genes: BN126_RS02200 or menH [WP_007900908.1]

16. O-succinylbenzoate-CoA synthase, EC 4.2.1.-
   2-Succinyl-6-hydroxy-2,4-cyclohexadiene-1-carboxylate → H2O + o-Succinylbenzoate  (cytosol)
   Genes: WP_007900904.1 or BN126_RS02210

17. o-succinylbenzoate-CoA ligase, EC 6.2.1.26
   ATP + CoA + o-Succinylbenzoate → AMP + Diphosphate + O-Succinylbenzoyl-CoA  (cytosol)
   Genes: BN126_RS02215

18. 1,4-dihydroxy-2-naphthoyl-CoA synthase
   H+ + O-Succinylbenzoyl-CoA → 1,4-Dihydroxy-2-naphthoyl-CoA + H2O  (cytosol)
   Genes: BN126_RS02205

19. naphthoate synthase, EC 4.1.3.36
   O-Succinylbenzoyl-CoA → CoA + 1,4-Dihydroxy-2-naphthoate  (cytosol)
   Genes: BN126_RS02205

20. 1,4-dihydroxy-2-naphthoate octaprenyltransferase, EC 2.5.1.74
   1,4-Dihydroxy-2-naphthoate + H+ + all-trans-Octaprenyl diphosphate → 2-Demethylmenaquinol 8 + CO2 + Diphosphate  (cytosol)

21. S-adenosylmethione:2-demthylmenaquinole methyltransferase (menaquinone 8), EC 2.1.1.163
   2-Demethylmenaquinol 8 + S-Adenosyl-L-methionine → S-Adenosyl-L-homocysteine + H+ + Menaquinol 8  (cytosol)

Genes: WP_007900513.1, BN126_RS02845, BN126_RS11320, BN126_RS15285, ubiC, BN126_RS02205, BN126_RS15280, BN126_RS02190, menF, BN126_RS10370, BN126_RS12965, BN126_RS12930, BN126_RS12000, BN126_RS02195, BN126_RS02200, menH, BN126_RS02215, WP_007900904.1, BN126_RS02210